A KEGG organism pathway
Organism: Stenotrophomonas sp. 169 (Prokaryotes > Bacteria > other Gammaproteobacteria > Stenotrophomonas)
Projected from a reference pathway through KEGG orthologs, so not all of it need apply to this organism.
Only part of this genome's gene assignments is listed here.

[Reaction sequence 1 (genes listed for only part of it)]
1. L-Glutamate => L-Glutamyl-tRNA(Glu). tRNA(Glu) + L-Glutamate + ATP <=> L-Glutamyl-tRNA(Glu) + Diphosphate + AMP (R05578, EC 6.1.1.17). Catalysed by glutamyl-tRNA synthetase: gltX (ICJ04_05765).
2. L-Glutamyl-tRNA(Glu) => (S)-4-Amino-5-oxopentanoate. L-Glutamyl-tRNA(Glu) + NADPH + H+ <=> (S)-4-Amino-5-oxopentanoate + tRNA(Glu) + NADP+ (R04109, EC 1.2.1.70). Catalysed by glutamyl-tRNA reductase: ICJ04_14990.
3. (S)-4-Amino-5-oxopentanoate => 5-Aminolevulinate. 5-Aminolevulinate <=> (S)-4-Amino-5-oxopentanoate (R02272, EC 5.4.3.8). Catalysed by glutamate-1-semialdehyde 2,1-aminomutase: hemL (ICJ04_04045).
4. 5-Aminolevulinate => Porphobilinogen. 2 5-Aminolevulinate <=> Porphobilinogen + 2 H2O (R00036, EC 4.2.1.24). Catalysed by porphobilinogen synthase: hemB (ICJ04_17095).
5. Porphobilinogen => Hydroxymethylbilane. 4 Porphobilinogen + H2O <=> Hydroxymethylbilane + 4 Ammonia (R00084, EC 2.5.1.61). Catalysed by hydroxymethylbilane synthase: hemC (ICJ04_15565).
6. Hydroxymethylbilane => Uroporphyrinogen III. Hydroxymethylbilane <=> Uroporphyrinogen III + H2O (R03165, EC 4.2.1.75). Catalysed by uroporphyrinogen-III synthase: ICJ04_00675.
7. Uroporphyrinogen III => Coproporphyrinogen III. Uroporphyrinogen III <=> Coproporphyrinogen III + 4 CO2 (R03197, EC 4.1.1.37). Catalysed by uroporphyrinogen decarboxylase: ICJ04_13045.
8. Coproporphyrinogen III => Protoporphyrinogen IX. Coproporphyrinogen III + Oxygen <=> Protoporphyrinogen IX + 2 CO2 + 2 H2O (R03220, EC 1.3.3.3). Catalysed by coproporphyrinogen III oxidase: hemF (ICJ04_17445). Alternatively: Coproporphyrinogen III + 2 S-Adenosyl-L-methionine <=> Protoporphyrinogen IX + 2 CO2 + 2 L-Methionine + 2 5'-Deoxyadenosine (R06895, EC 1.3.98.3). Catalysed by oxygen-independent coproporphyrinogen III oxidase: hemN (ICJ04_11845).
9. Protoporphyrinogen IX => Protoporphyrin. Reaction R03222 or R09489 or R12605.
10. Protoporphyrin => Heme. Protoporphyrin + Fe2+ <=> Heme + 2 H+ (R00310, EC 4.98.1.1). Catalysed by protoporphyrin/coproporphyrin ferrochelatase: hemH (ICJ04_17910).

[Further reactions]
Uroporphyrinogen III => Precorrin 2. 2 S-Adenosyl-L-methionine + Uroporphyrinogen III <=> 2 S-Adenosyl-L-homocysteine + Precorrin 2 (R03194, EC 2.1.1.107). Catalysed by uroporphyrin-III C-methyltransferase: ICJ04_00670.
Cob(II)yrinate a,c diamide => Adenosyl cobyrinate a,c diamide. 2 ATP + 2 Cob(II)yrinate a,c diamide + [Reduced NADPH---hemoprotein reductase] <=> 2 Triphosphate + 2 Adenosyl cobyrinate a,c diamide + [Oxidized NADPH---hemoprotein reductase] (R12184, EC 2.5.1.17). Catalysed by cob(I)alamin adenosyltransferase: ICJ04_15270.
N1-(5-Phospho-alpha-D-ribosyl)-5,6-dimethylbenzimidazole => alpha-Ribazole. N1-(5-Phospho-alpha-D-ribosyl)-5,6-dimethylbenzimidazole + H2O <=> alpha-Ribazole + Orthophosphate (R04594, EC 3.1.3.73). Catalysed by alpha-ribazole phosphatase: ICJ04_02325.
Coproporphyrin III => Fe-coproporphyrin III. Fe-coproporphyrin III + 2 H+ <=> Coproporphyrin III + Fe2+ (R11329, EC 4.99.1.9). Catalysed by protoporphyrin/coproporphyrin ferrochelatase: hemH.
Cob(I)yrinate a,c diamide => Adenosyl cobyrinate a,c diamide. Cob(I)yrinate a,c diamide + ATP <=> Adenosyl cobyrinate a,c diamide + Triphosphate (R05220, EC 2.5.1.17). Catalysed by cob(I)alamin adenosyltransferase: ICJ04_15270.
Uroporphyrinogen I => Coproporphyrinogen I. Uroporphyrinogen I <=> Coproporphyrinogen I + 4 CO2 (R04972, EC 4.1.1.37). Catalysed by uroporphyrinogen decarboxylase: ICJ04_13045.
Fe2+ => Fe3+. Oxygen + 4 Fe2+ + 4 H+ <=> 4 Fe3+ + 2 H2O (R00078, EC 1.16.3.1). Catalysed by bacterioferritin: bfr (ICJ04_12500), ICJ04_12970, bfr (ICJ04_16485).
Heme => Heme O. Heme + H2O + trans,trans-Farnesyl diphosphate <=> Heme O + Diphosphate (R07411, EC 2.5.1.141). Catalysed by heme o synthase: ICJ04_01735.
Heme O => Heme A. Heme O + H2O + 2 Acceptor <=> Heme A + 2 Reduced acceptor (R07412, EC 1.17.99.9). Catalysed by heme a synthase: ICJ04_01730.
Heme => Biliverdin-IX-delta + Fe2+. Heme + 3 Reduced acceptor + 3 Oxygen <=> Biliverdin-IX-delta + CO + Fe2+ + 3 Acceptor + 3 H2O (R11816, EC 1.14.99.58). Catalysed by heme oxygenase (biliverdin-IX-beta and delta-forming): ICJ04_09005.
Heme => Biliverdin-IX-beta + Fe2+. Heme + 3 Reduced acceptor + 3 Oxygen <=> Biliverdin-IX-beta + CO + Fe2+ + 3 Acceptor + 3 H2O (R11817, EC 1.14.99.58). Catalysed by heme oxygenase (biliverdin-IX-beta and delta-forming): ICJ04_09005.
Cob(I)alamin => Cobamide coenzyme. ATP + Cob(I)alamin <=> Triphosphate + Cobamide coenzyme (R01492, EC 2.5.1.17). Catalysed by cob(I)alamin adenosyltransferase: ICJ04_15270.
Cobinamide => Adenosyl cobinamide. ATP + Cobinamide <=> Triphosphate + Adenosyl cobinamide (R07268, EC 2.5.1.17). Catalysed by cob(I)alamin adenosyltransferase: ICJ04_15270.

This pathway is Porphyrin metabolism - Stenotrophomonas sp. 169.
KEGG pathway steq00860
Class: Metabolism > Metabolism of cofactors and vitamins

[Modules complete in this genome]
Heme biosynthesis, plants and bacteria, glutamate => heme (M00121)
